Reduced_model_CF_ZeLa_P2_Bio147 (LewisLabUCSD/iCHO3K): EICOSANOID METABOLISM
Organism: an organism or community that the file does not name
42 reactions and 36 genes.

- 5-hydroperoxy-6-trans-8,11,14-cis-eicosatetraenoate → h2o + leukotriene a4 cytosol in the cytosol. Arachidonate 5-lipoxygenase (EC 1.13.11.34), encoded by Alox5.
- h2o + leukotriene a4 cytosol → 5,12-dihydroxy-6,8,10,14-eicosatetraenoic acid in the cytosol. Leukotriene A-4 hydrolase (EC 3.3.2.6), encoded by Lta4h.
- H+ + o2 + NADPH + 5,12-dihydroxy-6,8,10,14-eicosatetraenoic acid ⇌ h2o + NADP+ + w-hydroxyl leukotriene b4 in the cytosol. GapFill-R03866, encoded by LOC100755384 or LOC100761725 or LOC100773031 or LOC100773326 or LOC100774306 or LOC100774594.
- NAD+ + w-hydroxyl leukotriene b4 ⇌ H+ + NADH + 20-oxo-leukotriene b4 in the cytosol. Alcohol Dehydrogenase, encoded by Adhfe1 or LOC100767061 or Adh7 or Adh5 or LOC100767633.
- h2o + NAD+ + 20-oxo-leukotriene b4 ⇌ 2 H+ + NADH + w-carboxy leukotriene b4 in the cytosol. RE3012, encoded by Aldh9a1 or LOC100757371.
- H+ + NADPH + w-carboxy leukotriene b4 ⇌ NADP+ + 20-cooh-10,11-dihydro-ltb4 in the cytosol. RE3597, no gene assigned.
- 10,11-dihydro-20-trihydroxy-leukotriene b4 ⇌ H+ + h2o + 20-cooh-10,11-dihydro-ltb4 in the cytosol. RE3437, no gene assigned.
- NAD+ + 5,12-dihydroxy-6,8,10,14-eicosatetraenoic acid ⇌ H+ + NADH + 12-oxo-leukotriene b4 in the cytosol. RE3010, encoded by Chcr2 or LOC100752270 or Chcr1 or Cbr3.
- H+ + NADPH + 12-oxo-leukotriene b4 ⇌ NADP+ + 10,11-dihydro-12-oxo-ltb4 in the cytosol. RE3430, no gene assigned.
- H+ + NADPH + 10,11-dihydro-12-oxo-ltb4 ⇌ NADP+ + 10,11-dihydro-leukotriene b4 in the cytosol. RE3432, encoded by Chcr2 or LOC100752270 or Chcr1 or Cbr3.
- 10,11-dihydro-leukotriene b4 ⇌ 10,11-dihydro-12-epi-leukotriene b4 in the cytosol. RE3431, no gene assigned.
- H+ + o2 + NADPH + 10,11-dihydro-12-epi-leukotriene b4 → h2o + NADP+ + 20-oh-10,11-dihydro-leukotriene b4 in the cytosol. RE3434, no gene assigned.
- H+ + o2 + NADPH + 20-oh-10,11-dihydro-leukotriene b4 → h2o + NADP+ + 10,11-dihydro-20-dihydroxy-ltb4 in the cytosol. RE3436, no gene assigned.
- H+ + o2 + NADPH + 10,11-dihydro-20-dihydroxy-ltb4 → h2o + NADP+ + 10,11-dihydro-20-trihydroxy-leukotriene b4 in the cytosol. RE3435, no gene assigned.
- NADP+ + 10,11-dihydro-12-epi-leukotriene b4 ⇌ H+ + NADPH + 10,11-dihydro-12-oxo-ltb4 in the cytosol. Carbonyl Reductase (NADPH), encoded by LOC100771290 or Cbr3.
- NADP+ + 5,12-dihydroxy-6,8,10,14-eicosatetraenoic acid → H+ + NADPH + 12-oxo-leukotriene b4 in the cytosol. NADP-Dependent Leukotriene B4 12-Hydroxydehydrogenase, encoded by Ptgr1.
- 2 o2 + arachidonic acid → prostaglandin-g2 in the endoplasmic reticulum. Prostaglandin-Endoperoxide Synthase, encoded by Ptgs2 or Ptgs1.
- 2 H+ + prostaglandin-g2 → h2o + prostaglandin h2 in the endoplasmic reticulum. Prostaglandin-Endoperoxide Synthase, encoded by Ptgs2 or Ptgs1.
- prostaglandin h2 → thromboxane a2 in the endoplasmic reticulum. Thromboxane-A synthase (EC 5.3.99.5), encoded by Tbxas1.
- h2o [endoplasmic reticulum] + thromboxane a2 [endoplasmic reticulum] ⇌ 2 H+ [cytosol] + 11-Dehydro-thromboxane B2 [cytosol]. RE3477, no gene assigned.
- 2 o2 + dihomo-gamma-linolenic acid (n-6) → prostaglandin g1 in the cytosol. Prostaglandin-Endoperoxide Synthase, encoded by Ptgs2 or Ptgs1.
- H+ + 2 o2 + NADPH + arachidonic acid → h2o + NADP+ + prostaglandin h2 in the cytosol. Prostaglandin G/H synthase, encoded by Ptgs2 or Ptgs1.
- prostaglandin h2 → prostaglandin e2 in the cytosol. Prostaglandin-E Synthase (EC 5.3.99.3), encoded by Ptges3.
- H+ + NADPH + prostaglandin e2 → NADP+ + prostaglandin f2alpha in the cytosol. Carbonyl reductase [NADPH] 1 (EC 1.1.1.189), encoded by Chcr2 or LOC100752270 or Chcr1 or LOC100753466.
- NAD+ + prostaglandin f2alpha → H+ + NADH + prostaglandin h2 in the cytosol. HMR 1325, no gene assigned.
- H+ + prostaglandin e2 ⇌ h2o + prostaglandin-b2 in the cytosol. Prostaglandin-E2 Synthase, encoded by Ptgs2 or Ptgs1.
- h2o + prostaglandin a2 ⇌ prostaglandin e2 in the cytosol. Prostaglandin A2 synthase, encoded by Rpp14 or Scarf2.
- 2 o2 + H+ + NADPH + arachidonic acid → h2o + NADP+ + prostaglandin h2 in the endoplasmic reticulum. Prostaglandin G/H synthase, encoded by Ptgs2 or Ptgs1.
- NAD+ + leukotriene b4(1-) ⇌ H+ + NADH + 12-oxo-leukotriene b4 in the mitochondrion. RE3010, encoded by LOC100771290.
- H+ + NADPH + 10,11-dihydro-12-oxo-ltb4 ⇌ NADP+ + 10,11-dihydro-12-epi-leukotriene b4 in the mitochondrion. RE3432, encoded by LOC100771290.
- CoA + atp c10h12n5o13p3 + 10,11-dihydro-12-epi-leukotriene b4 ⇌ amp c10h12n5o7p + diphosphate + 10,11-dihydro-ltb4-coa in the mitochondrion. RE3446, encoded by Acsl6 or Acsl5 or Acsl3 or Acsl1 or Acsl4.
- CoA + atp c10h12n5o13p3 + 10,11-dihydro-leukotriene b4 ⇌ amp c10h12n5o7p + diphosphate + 10,11-dihydro-ltb4-coa in the mitochondrion. Long-Chain-Fatty-Acid Coenzyme A Ligase, encoded by Acsl4 or Acsbg1 or Acsl3 or Acsbg2 or Slc27a2 or Acsl1 or Acsl6 or Acsl5.
- H+ + NADPH + 10,11-dihydro-12-oxo-ltb4 ⇌ NADP+ + 10,11-dihydro-12-epi-leukotriene b4 in the peroxisome. RE3432, encoded by LOC100771290.
- CoA + atp c10h12n5o13p3 + 10,11-dihydro-12-epi-leukotriene b4 ⇌ diphosphate + amp c10h12n5o7p + 10,11-dihydro-ltb4-coa in the peroxisome. RE3446, encoded by Acsl6 or Acsl3 or Acsl1 or Acsl4 or Slc27a2 or Acsl5.
- CoA + atp c10h12n5o13p3 + 10,11-dihydro-leukotriene b4 ⇌ diphosphate + amp c10h12n5o7p + 10,11-dihydro-ltb4-coa in the peroxisome. Long-Chain-Fatty-Acid Coenzyme A Ligase, encoded by Acsl4 or Acsbg1 or Acsl3 or Acsbg2 or Slc27a2 or Acsl1 or Acsl6 or Acsl5.
- pgh3 ⇌ prostaglandin e3 in the cytosol. RE3496, no gene assigned.
- prostaglandin h3 ⇌ prostaglandin e3 in the cytosol. Prostaglandin-E Synthase, no gene assigned.
- prostaglandin h1 ⇌ prostaglandin e1 in the cytosol. RE3587, no gene assigned.
- NADP+ + leukotriene b4(1-) → H+ + NADPH + 12-oxo-leukotriene b4 in the mitochondrion. Carbonyl Reductase (NADPH), encoded by Cbr3.
- H+ + NADPH + 10,11-dihydro-12-oxo-ltb4 → NADP+ + 10,11-dihydro-leukotriene b4 in the mitochondrion. Carbonyl Reductase (NADPH), encoded by Cbr3.
- H+ + NADPH + 10,11-dihydro-12-oxo-ltb4 → NADP+ + 10,11-dihydro-leukotriene b4 in the peroxisome. Carbonyl Reductase (NADPH), encoded by Cbr3.
- 2 H+ + 2 o2 + NADPH + 5,8,11,14,17-eicosapentenoic acid → h2o + NADP+ + prostaglandin h3 in the cytosol. Prostaglandin-Endoperoxide Synthase, encoded by Ptgs2 or Ptgs1.